One subsystem of bin1 (pavan-kumar-s/community_modelling), a genome-scale metabolic model of an organism or community that the file does not name: 3 reactions and 4 genes.

reaction | equation | compartment | EC | gene rule | PMID
L-Tryptophan:2-oxoglutarate aminotransferase | 2-Oxoglutarate + L-Tryptophan <=> L-Glutamate + Indolepyruvate | cytosol | 2.6.1.27 | NODE_12_219050_217863 or NODE_7_51572_52762 | -
5-Hydroxy-L-tryptophan:2-oxoglutarate aminotransferase | 2-Oxoglutarate + 5-Hydroxy-L-tryptophan <=> L-Glutamate + 5-Hydroxyindolepyruvate | cytosol | 2.6.1.27 | NODE_12_219050_217863 or NODE_7_51572_52762 | -
4-hydroxyphenylacetate carboxy-lyase | H+ + 4-Hydroxyphenylacetate => CO2 + p-Cresol | cytosol | 4.1.1.83 | NODE_12_97574_95226 and NODE_5_15219_12856 | -

Genes: NODE_12_219050_217863, NODE_7_51572_52762, NODE_12_97574_95226, NODE_5_15219_12856

Subsystem: L-tyrosine degradation IV (to 4-methylphenol)